Fe(II) oxidation in an organism or community that the file does not name
Subsystem of Ectocarpus_Saccharina_orthofinder (natJimenez/eukaryo_methods), a genome-scale metabolic model of an organism or community that the file does not name. It holds 3 reactions and 19 genes.

1. NADH:ubiquinone oxidoreductase (H+-transporting) (NADH-DEHYDROG-A-RXN)
   NADH [cytosol] + 5 H+ [cytosol] + a ubiquinone [cytosol] ⇌ 4 H+ [extracellular] + NAD+ [cytosol] + an ubiquinol [cytosol]
   Genes: (CBJ31788.1) or (CBN78752.1) or (CBJ32673.1) or (CBN78476.1) or (CBN79990.1) or (CBN76274.1) or (CBN78336.1) or (CBJ29333.1) or (CBJ26181.1) or (CBJ27523.1) or (CBN74464.1) or (CBN75203.1) or (CBN78924.1) or (CBN75611.1) or (CBJ48598.1)

2. ubiquinol-cytochrome-c reductase (RXN-15829)
   a ubiquinone [cytosol] + 2 a reduced CycA1 cytochrome [extracellular] + 4 H+ [cytosol] → an ubiquinol [cytosol] + 2 H+ [extracellular] + 2 an oxidized CycA1 cytochrome [extracellular]
   Genes: (CBJ49105.1) or (CBJ25498.1) or (CBN75484.1)

3. RXN-15830
   oxygen [cytosol] + 4 a reduced c-type cytochrome [extracellular] + 8 H+ [cytosol] → 4 an oxidized c-type cytochrome [extracellular] + 4 H+ [extracellular] + 2 H2O [cytosol]
   Genes: CBN75648.1

Genes: CBJ31788.1, CBN78752.1, CBJ32673.1, CBN78476.1, CBN79990.1, CBN76274.1, CBN78336.1, CBJ29333.1, CBJ26181.1, CBJ27523.1, CBN74464.1, CBN75203.1, CBN78924.1, CBN75611.1, CBJ48598.1, CBJ49105.1, CBJ25498.1, CBN75484.1, CBN75648.1